One subsystem of reduced_model_S41 (LewisLabUCSD/iCHO3K), a genome-scale metabolic model of an organism or community that the file does not name: 6 reactions and 3 genes.

1. hydrogen-peroxide:hydrogen-peroxide oxidoreductase EC:1.11.1.6, EC 1.11.1.21
   2 hydrogen peroxide -> 2 h2o + o2  (cytosol)
   Genes: Cat

2. catalase, EC 1.11.1.21, 1.11.1.6
   2 hydrogen peroxide -> 2 h2o + o2  (mitochondrion)
   Genes: Cat

3. superoxide dismutase, EC 1.15.1.1
   2 proton + 2 superoxide anion -> o2 + hydrogen peroxide  (cytosol)
   Genes: Sod1

4. superoxide dismutase, EC 1.15.1.1
   2 proton + 2 superoxide anion -> o2 + hydrogen peroxide  (mitochondrion)
   Genes: Sod2

5. superoxide dismutase, nuclear, EC 1.15.1.1
   2 proton + 2 superoxide anion -> hydrogen peroxide + o2  (nucleus)
   Genes: Sod1

6. superoxide dismutase, peroxisome, EC 1.15.1.1
   2 proton + 2 superoxide anion -> o2 + hydrogen peroxide  (peroxisome)
   Genes: Sod1

Genes: Cat, Sod1, Sod2

Subsystem: ROS DETOXIFICATION